# Sulfur cycle - Svornostia abyssi
KEGG pathway pbaj01320
Organism: Svornostia abyssi (Prokaryotes > Bacteria > Actinomycetota > Svornostia)
Derived from the reference map by orthology, which does not show that the pathway is active here.
Class: Pathway map

Sulfur is one of the six most common chemical elements CHNOPS that constitute living organisms. This map shows a biogeochemical cycle of sulfur compounds and how different microorganisms are responsible for chemical transformations under different environments including atmospheric, hydrospheric and lithospheric environments. Details of chemical reactions and responsible enzymes are shown in map00920 for Sulfur metabolism. Here chemical transformations are represented by KEGG modules, including sulfur reduction from elemental sulfur to hydrogen sulfide by sulfur-reducing bacteria and archaea, sulfide oxidation from hydrogen sulfide to elemental sulfur by sulfur-oxidizing phototrophs, sulfur oxidataion from thiosulfate to sulfate by sulfur-oxidizing chemotrophs, dissimilatory sulfate reduction by sulfate-reducing bacteria and archaea, and assimilatory sulfate reduction by both prokaryotes and eukaryotes excluding animals.

## Assimilatory sulfate reduction, sulfate => H2S (module M00176, partly present)
1) Sulfate => Adenylyl sulfate. ATP + Sulfate <=> Diphosphate + Adenylyl sulfate (R00529, EC 2.7.7.4). Catalysed by bifunctional enzyme CysN/CysC: cysC (LRS13_23110); sulfate adenylyltransferase subunit 1: LRS13_01215; sulfate adenylyltransferase subunit 2: cysD (LRS13_01210), cysD (LRS13_23115).
2) Adenylyl sulfate => 3'-Phosphoadenylyl sulfate. ATP + Adenylyl sulfate <=> ADP + 3'-Phosphoadenylyl sulfate (R00509, EC 2.7.1.25). Catalysed by bifunctional enzyme CysN/CysC: cysC.
3) 3'-Phosphoadenylyl sulfate => Sulfite. Thioredoxin + 3'-Phosphoadenylyl sulfate <=> Thioredoxin disulfide + Sulfite + Adenosine 3',5'-bisphosphate (R02021, EC 1.8.4.8). Catalysed by phosphoadenosine phosphosulfate reductase: LRS13_01200.
4) Sulfite => Hydrogen sulfide. Reaction R00858 or R00859. No gene is listed for this step.

## Further reactions
* Hydrogen sulfide => L-Cysteine. O-Acetyl-L-serine + Hydrogen sulfide <=> L-Cysteine + Acetate (R00897, EC 2.5.1.47). Catalysed by cysteine synthase: cysK (LRS13_16265), cysK (LRS13_25035).

## Modules complete in this genome
* Cysteine biosynthesis, serine => cysteine (M00021)
